One subsystem of 374_genome (pavan-kumar-s/community_modelling), a genome-scale metabolic model of an organism or community that the file does not name: 3 reactions and 9 genes.

- ATP + D-Tagatose 6-phosphate → H+ + ADP + D-Tagatose 1,6-biphosphate in the cytosol. ATP:D-tagatose-6-phosphate 1-phosphotransferase (EC 2.7.1.11), encoded by NODE_1_194756_193692 or NODE_1_137879_138811 or NODE_1_118318_119250.
- D-Tagatose 1,6-biphosphate ⇌ Glycerone-phosphate + Glyceraldehyde3-phosphate in the cytosol. D-tagatose 1,6-bisphosphate D-glyceraldehyde-3-phosphate-lyase (glycerone-phosphate-forming) (EC 4.1.2.40), encoded by NODE_1_145841_146653.
- H2O + Lactose-6-phosphate → beta-D-Glucose + 6-Phospho-D-galactose in the cytosol. Lactose 6-phosphate 6-phosphogalactohydrolase (EC 3.2.1.85), encoded by NODE_1_125417_124023 or NODE_1_130405_129011 or NODE_1_291692_290322 or NODE_3_258400_256979 or NODE_3_161627_160188.

Genes: NODE_1_145841_146653, NODE_1_194756_193692, NODE_1_137879_138811, NODE_1_118318_119250, NODE_1_125417_124023, NODE_1_130405_129011, NODE_1_291692_290322, NODE_3_258400_256979, NODE_3_161627_160188

Subsystem: lactose and galactose degradation I